Ralstonia solanacearum GMI1000 (ModelSEED/ProjectNotebooks): Pentose phosphate pathway
Organism: Ralstonia pseudosolanacearum GMI1000
15 reactions and 18 genes.
The model file names no subsystems; reactions are grouped by the subsystem or pathway that their identifiers have in BiGG, VMH, KEGG or MetaCyc, so a group may be only a fragment of its pathway.

- D-Ribose + ATP <-> ADP + ribose-5-phosphate in the cytosol. ATP:D-ribose 5-phosphotransferase (EC 2.7.1.15), encoded by peg_1013.
- ATP + ribose-5-phosphate <-> PRPP + AMP in the cytosol. ATP:D-ribose-5-phosphate pyrophosphotransferase (EC 2.7.6.1), encoded by peg_395 or peg_202.
- ribose-5-phosphate <-> D-Ribulose5-phosphate in the cytosol. D-Ribose-5-phosphate ketol-isomerase (EC 5.3.1.6), encoded by peg_1232.
- D-Ribulose5-phosphate <-> D-Xylulose5-phosphate in the cytosol. D-Ribulose-5-phosphate 3-epimerase (EC 5.1.3.1), encoded by peg_2879.
- Glyceraldehyde3-phosphate + Sedoheptulose7-phosphate <-> ribose-5-phosphate + D-Xylulose5-phosphate in the cytosol. Sedoheptulose-7-phosphate:D-glyceraldehyde-3-phosphate (EC 2.2.1.1), encoded by peg_2750.
- ADP + deoxyribose-5-phosphate <-> ATP + Thyminose in the cytosol. Deoxyribokinase (EC 2.7.1.15), encoded by peg_1013.
- NADP + beta-D-Glucose 6-phosphate <-> H+ + NADPH + 6-phospho-D-glucono-1-5-lactone in the cytosol. beta-D-Glucose-6-phosphate:NADP+ 1-oxoreductase (EC 1.1.1.49), encoded by peg_4997.
- H2O + 6-phospho-D-glucono-1-5-lactone <-> H+ + 6-Phospho-D-gluconate in the cytosol. 6-Phospho-D-glucono-1,5-lactone lactonohydrolase (EC 3.1.1.31), encoded by peg_4996.
- 6-Phospho-D-gluconate -> 2-Keto-3-deoxy-6-phosphogluconate + H2O in the cytosol. 6-Phospho-D-gluconate hydro-lyase (EC 4.2.1.12), encoded by peg_4998.
- 2-Keto-3-deoxy-6-phosphogluconate <-> Glyceraldehyde3-phosphate + Pyruvate in the cytosol. 2-dehydro-3-deoxy-D-gluconate-6-phosphate (EC 4.1.2.-, 4.1.2.14), encoded by peg_4630.
- Glyceraldehyde3-phosphate + Sedoheptulose7-phosphate <-> D-Erythrose4-phosphate + D-fructose-6-phosphate in the cytosol. Sedoheptulose-7-phosphate:D-glyceraldehyde-3-phosphate (EC 2.2.1.2), encoded by peg_1231.
- 2-keto-3-deoxygluconate + ATP <-> ADP + 2-Keto-3-deoxy-6-phosphogluconate in the cytosol. ATP:2-dehydro-3-deoxy-D-gluconate 6-phosphotransferase (EC 2.7.1.178, 2.7.1.45), encoded by peg_4624.
- GLCN + ATP <-> ADP + 6-Phospho-D-gluconate in the cytosol. ATP:D-Gluconate 6-phosphotransferase (EC 2.7.1.12), encoded by peg_441 or peg_4386.
- H2O + Gluconolactone <-> H+ + GLCN in the cytosol. D-Glucono-1,5-lactone lactonohydrolase (EC 3.1.1.17), encoded by peg_4264 or peg_4272.
- GLCN + NADP <-> H+ + 2-Dehydro-D-gluconate + NADPH in the cytosol. D-gluconate:NADP+ oxidoreductase (EC 1.1.1.215), encoded by peg_4385 or peg_1034.

Genes: peg_395, peg_202, peg_1013, peg_1232, peg_4996, peg_4998, peg_2750, peg_4630, peg_441, peg_4386, peg_4385, peg_1034, peg_4997, peg_4624, peg_2879, peg_4264, peg_4272, peg_1231